One subsystem of Sporosarcina_sp_MAG_02_testmultiplegenomes (TheMEMOLab/SalmonMicrobialGenomeAtlas_SMGA), a genome-scale metabolic model of an organism or community that the file does not name: 26 reactions and 16 genes.
The model file names no subsystems; reactions are grouped by the subsystem or pathway that their identifiers have in BiGG, VMH, KEGG or MetaCyc, so a group may be only a fragment of its pathway.

1. 5 aminolevulinate hydro lyase adding 5 aminolevulinate and cyclizing porphobilinogen forming, EC 4.2.1.24
   2 5-Amino-4-oxopentanoate -> 2 H2O + H+ + Porphobilinogen  (cytosol)
   Genes: unknown gene

2. porphobilinogen 4 2 carboxyethyl 3 carboxymethylpyrrol 2 ylmethyltransferase hydrolysing, EC 2.5.1.61, 4.3.1.8
   H2O + 4 Porphobilinogen -> 4 Ammonium + Hydroxymethylbilane  (cytosol)
   Genes: Sporosarcina_sp._MAG_02__testmultiplegenomes.RAST.CDS.2629

3. Hydroxymethylbilane hydro lyasecyclizing, EC 4.2.1.75
   Hydroxymethylbilane -> H2O + Uroporphyrinogen III  (cytosol)
   Genes: unknown gene

4. Uroporphyrinogen III carboxy lyase, EC 4.1.1.37
   4 H+ + Uroporphyrinogen III -> 4 CO2 + Coproporphyrinogen III  (cytosol)
   Genes: Sporosarcina_sp._MAG_02__testmultiplegenomes.RAST.CDS.1623

5. ATP cobIalamin Co beta adenosyltransferase, EC 2.5.1.17
   ATP + Cob(I)alamin -> Inorganic triphosphate + Adenosylcobalamin  (cytosol)
   Genes: Sporosarcina_sp._MAG_02__testmultiplegenomes.RAST.CDS.221

6. R05223, EC 2.7.8.26
   N1-(alpha-D-ribosyl)-5,6-dimethylbenzimidazole + Adenosine-GDP-cobinamide <-> H+ + GMP + Adenosylcobalamin  (cytosol)
   Genes: (Sporosarcina_sp._MAG_02__testmultiplegenomes.RAST.CDS.218 or Sporosarcina_sp._MAG_02__testmultiplegenomes.RAST.CDS.640) or (Sporosarcina_sp._MAG_02__testmultiplegenomes.RAST.CDS.640 or Sporosarcina_sp._MAG_02__testmultiplegenomes.RAST.CDS.218)

7. S 4 Amino 5 oxopentanoate 4 5 aminomutase, EC 5.4.3.8
   5-Amino-4-oxopentanoate <-> L-Glutamate 1-semialdehyde  (cytosol)
   Genes: Sporosarcina_sp._MAG_02__testmultiplegenomes.RAST.CDS.2476

8. protoporphyrinogen IX oxygen oxidoreductase, EC 1.3.3.4
   3 O2 + 2 Protoporphyrinogen IX -> 6 H2O + 2 Protoporphyrin  (cytosol)
   Genes: Sporosarcina_sp._MAG_02__testmultiplegenomes.RAST.CDS.117

9. protoheme ferro lyase protoporphyrin forming, EC 4.99.1.1
   Fe2+ + Protoporphyrin <-> 2 H+ + Protoheme  (cytosol)
   Genes: Sporosarcina_sp._MAG_02__testmultiplegenomes.RAST.CDS.699

10. protoheme IX farnesyltransferase, EC 2.5.1.-
   H2O + Protoheme + Farnesyl diphosphate -> H+ + Diphosphate + Heme O  (cytosol)
   Genes: Sporosarcina_sp._MAG_02__testmultiplegenomes.RAST.CDS.2121

11. protoporphyrinogen oxidase, EC 1.3.3.4
   3 O2 + Protoporphyrinogen IX <-> 3 Hydrogen peroxide + Protoporphyrin  (cytosol)
   Genes: Sporosarcina_sp._MAG_02__testmultiplegenomes.RAST.CDS.117

12. S Adenosyl L methionine uroporphyrin III C methyltransferase, EC 1.3.1.76
   NAD+ + Dihydrosirohydrochlorin -> 2 H+ + NADH + Sirohydrochlorin  (cytosol)
   Genes: unknown gene

13. S Adenosyl L methionine uroporphyrin III C methyltransferase, EC 4.99.1.4
   Fe2+ + Sirohydrochlorin -> 2 H+ + Siroheme  (cytosol)
   Genes: unknown gene

14. sirohydrochlorin cobalt lyase, EC 4.99.1.3
   Sirohydrochlorin + Co2+ <-> 2 H+ + Cobalt-precorrin-2  (cytosol)
   Genes: Sporosarcina_sp._MAG_02__testmultiplegenomes.RAST.CDS.905

15. Nicotinate nucleotide dimethylbenzimidazole phospho D ribosyltransferase, EC 2.4.2.21
   Nicotinate D-ribonucleotide + 5,6-Dimethylbenzimidazole <-> H+ + Nicotinate + N1-(5-Phospho-alpha-D-ribosyl)-5,6-dimethylbenzimidazole  (cytosol)
   Genes: Sporosarcina_sp._MAG_02__testmultiplegenomes.RAST.CDS.2122

16. R04594, EC 3.1.3.73
   H2O + N1-(5-Phospho-alpha-D-ribosyl)-5,6-dimethylbenzimidazole -> Phosphate + N1-(alpha-D-ribosyl)-5,6-dimethylbenzimidazole  (cytosol)
   Genes: Sporosarcina_sp._MAG_02__testmultiplegenomes.RAST.CDS.219

17. Uroporphyrinogen I carboxy lyase, EC 4.1.1.37
   4 H+ + Uroporphyrinogen I(8-) -> 4 CO2 + Coproporphyrinogen I  (cytosol)
   Genes: Sporosarcina_sp._MAG_02__testmultiplegenomes.RAST.CDS.1623

18. ATP cobIyrinic acid a c diamide Cobeta adenosyltransferase, EC 2.5.1.17
   ATP + H+ + Cob(I)yrinate a,c diamide -> Inorganic triphosphate + Adenosyl cobyrinate diamide  (cytosol)
   Genes: Sporosarcina_sp._MAG_02__testmultiplegenomes.RAST.CDS.221

19. R05225, EC 6.3.5.10
   4 ATP + 4 H2O + 4 L-Glutamine + Adenosyl cobyrinate diamide -> 4 H+ + 4 ADP + 4 Phosphate + 4 L-Glutamate + Adenosyl-cobyric acid  (cytosol)
   Genes: Sporosarcina_sp._MAG_02__testmultiplegenomes.RAST.CDS.641

20. adenosylcobyric acid R 1 aminopropan 2 yl phosphate ligase, EC 6.3.1.10
   ATP + Adenosyl-cobyric acid + D-1-Aminopropan-2-ol O-phosphate -> H+ + ADP + Phosphate + Adenosyl cobinamide phosphate  (cytosol)
   Genes: Sporosarcina_sp._MAG_02__testmultiplegenomes.RAST.CDS.1924

21. R05222, EC 2.7.7.62
   GTP + Adenosyl cobinamide phosphate -> H+ + Diphosphate + Adenosine-GDP-cobinamide  (cytosol)
   Genes: Sporosarcina_sp._MAG_02__testmultiplegenomes.RAST.CDS.642

22. adenosylcobyric acid R 1 aminopropan 2 ol ligase ADP forming, EC 6.3.1.10
   ATP + Adenosyl-cobyric acid + 1-Aminopropan-2-ol -> H+ + ADP + Phosphate + Adenosyl cobinamide  (cytosol)
   Genes: Sporosarcina_sp._MAG_02__testmultiplegenomes.RAST.CDS.1924

23. R05221, EC 2.7.1.156
   ATP + Adenosyl cobinamide -> H+ + ADP + Adenosyl cobinamide phosphate  (cytosol)
   Genes: Sporosarcina_sp._MAG_02__testmultiplegenomes.RAST.CDS.642

24. R06558, EC 2.7.1.156
   GTP + Adenosyl cobinamide -> H+ + GDP + Adenosyl cobinamide phosphate  (cytosol)
   Genes: Sporosarcina_sp._MAG_02__testmultiplegenomes.RAST.CDS.642

25. L threonine O 3 phosphate carboxy lyase, EC 4.1.1.81
   H+ + L-Threonine O-3-phosphate -> CO2 + D-1-Aminopropan-2-ol O-phosphate  (cytosol)
   Genes: Sporosarcina_sp._MAG_02__testmultiplegenomes.RAST.CDS.643

26. ATP cobinamide Cobeta adenosyltransferase, EC 2.5.1.17
   ATP + H+ + Cobinamide -> Inorganic triphosphate + Adenosyl cobinamide  (cytosol)
   Genes: Sporosarcina_sp._MAG_02__testmultiplegenomes.RAST.CDS.221

Genes: Sporosarcina_sp._MAG_02__testmultiplegenomes.RAST.CDS.2629, Sporosarcina_sp._MAG_02__testmultiplegenomes.RAST.CDS.699, Sporosarcina_sp._MAG_02__testmultiplegenomes.RAST.CDS.221, Sporosarcina_sp._MAG_02__testmultiplegenomes.RAST.CDS.2476, Sporosarcina_sp._MAG_02__testmultiplegenomes.RAST.CDS.1623, Sporosarcina_sp._MAG_02__testmultiplegenomes.RAST.CDS.117, Sporosarcina_sp._MAG_02__testmultiplegenomes.RAST.CDS.2122, Sporosarcina_sp._MAG_02__testmultiplegenomes.RAST.CDS.219, Sporosarcina_sp._MAG_02__testmultiplegenomes.RAST.CDS.642, Sporosarcina_sp._MAG_02__testmultiplegenomes.RAST.CDS.218, Sporosarcina_sp._MAG_02__testmultiplegenomes.RAST.CDS.640, Sporosarcina_sp._MAG_02__testmultiplegenomes.RAST.CDS.641, Sporosarcina_sp._MAG_02__testmultiplegenomes.RAST.CDS.905, Sporosarcina_sp._MAG_02__testmultiplegenomes.RAST.CDS.1924, Sporosarcina_sp._MAG_02__testmultiplegenomes.RAST.CDS.643, Sporosarcina_sp._MAG_02__testmultiplegenomes.RAST.CDS.2121

Subsystem: Porphyrin and chlorophyll metabolism